Organism: Bacteroides stercoris ATCC 43183
Category: Metabolite Pathway / Metabolic
Propagated by homology from SMP0653539

Summary:
The metabolism of 1-Acyl-sn-glycero-3-phosphoethanolamine compounds represents a tightly coordinated sequence of biosynthetic and degradative processes that connect lipid metabolism with central carbon pathways such as glycolysis. The pathway typically begins with the formation of glycerol 3-phosphate, generated through the NADPH-dependent reduction of dihydroxyacetone phosphate (DHAP) by glycerol-3-phosphate dehydrogenase, linking the lipid pathway to glycolytic intermediates. This glycerol 3-phosphate then serves as a foundational scaffold for phospholipid biosynthesis. In the first acylation step, glycerol-3-phosphate acyltransferase transfers an acyl group from a corresponding acyl-CoA (such as lauroyl-, myristoyl-, or palmitoyl-CoA) to the sn-1 position, producing a lysophosphatidic acid (LysoPA) species. A second acyl chain, typically unsaturated, is added at the sn-2 position by 1-acylglycerol-3-phosphate O-acyltransferase, forming a fully acylated phosphatidic acid (PA). This PA is then activated by CDP-diglyceride synthetase using cytidine triphosphate (CTP) to yield CDP-diacylglycerol (CDP-DG), a key intermediate in the biosynthesis of phospholipids. Through the action of phosphatidylserine synthase, L-serine is incorporated to form phosphatidylserine (PS), which is subsequently decarboxylated by phosphatidylserine decarboxylase to produce phosphatidylethanolamine (PE). This PE can then undergo N-acylation of its ethanolamine headgroup, catalyzed by phospholipase A1, which transfers an additional acyl group (often saturated) from an acyl-CoA to form 1-Acyl-sn-glycero-3-phosphoethanolamine (N-acyl-PE). At this point, the N-acyl-PE molecule may function as a membrane-associated signaling or structural lipid. However, it can also be routed back into central metabolism. Glycerophosphoryl diester phosphodiesterase hydrolyzes the compound to yield 1-acyl-sn-glycerol 3-phosphate, ethanolamine, and a proton. The liberated ethanolamine is further catabolized by ethanolamine ammonia-lyase, which converts it into acetaldehyde and ammonia. Acetaldehyde is then oxidized by acetaldehyde dehydrogenase in the presence of NAD⁺ and Coenzyme A to form acetyl-CoA, a core metabolic intermediate that feeds directly into the TCA cycle or glycolysis via the acetyl-CoA.

Pathway: 2-Acyl-sn-glycero-3-phosphoglycerol (N-C16:1) metabolism (SMP0679185)